Homo sapiens (RyanYip-Kat/scCompass): genome-scale metabolic model of Homo sapiens
File RECON1.xml in the GitHub repository RyanYip-Kat/scCompass.
This is a metabolism model of Homo sapiens in SBML format.
Redistribution and use of any part of this model from BiGG Models knowledgebase, with or without modification, are permitted provided that the following conditions are met: Redistributions of this SBML file must retain the above copyright notice, this list of conditions and the following disclaimer. Redistributions in a different form must reproduce the above copyright notice, this list of conditions and the following disclaimer in the documentation and/or other materials provided with the distribution. This model is distributed in the hope that it will be useful, but WITHOUT ANY WARRANTY; without even the implied warranty of MERCHANTABILITY or FITNESS FOR A PARTICULAR PURPOSE.
Redistributions of this SBML file must retain the above copyright notice, this list of conditions and the following disclaimer.
Redistributions in a different form must reproduce the above copyright notice, this list of conditions and the following disclaimer in the documentation and/or other materials provided with the distribution.
For specific licensing terms about this particular model and regulations of commercial use, see this model in BiGG Models knowledgebase.

The model has 3742 reactions, 2766 metabolites and 1905 genes. Metabolites by compartment: cytosol 995, extracellular space 404, mitochondria 393, golgi apparatus 284, endoplasmic reticulum 235, lysosome 217, peroxisome/glyoxysome 143, nucleus 95.

Subsystems (reactions, genes):
- Transport, Extracellular: 503, 181
- Exchange and demand reactions: 431, 0
- Transport, Mitochondrial: 187, 30
- Nucleotides: 167, 107
- N-Glycan Biosynthesis: 108, 36
- Carnitine shuttle: 107, 6
- Transport, Endoplasmic Reticular: 94, 4
- Sphingolipid Metabolism: 79, 39
- Transport, Peroxisomal: 79, 1
- Keratan sulfate degradation: 75, 11
- Transport, Golgi Apparatus: 72, 12
- Transport, Lysosomal: 71, 25
- Inositol Phosphate Metabolism: 67, 59
- Transport, Nuclear: 62, 0
- Keratan sulfate biosynthesis: 59, 21
- Steroid Metabolism: 58, 33
- R Group Synthesis: 50, 0
- Folate Metabolism: 50, 13
- Tyrosine metabolism: 49, 41
- Blood Group Biosynthesis: 46, 11
- Tryptophan metabolism: 45, 44
- Chondroitin / heparan sulfate biosynthesis: 45, 43
- Cholesterol Metabolism: 44, 27
- Chondroitin sulfate degradation: 44, 10
- Fatty Acid Metabolism: 42, 18
- Bile Acid Biosynthesis: 41, 16
- Glycerophospholipid Metabolism: 38, 52
- Fatty acid activation: 37, 10
- Glycosylphosphatidylinositol (GPI)-anchor biosynthesis: 36, 23
- Vitamin A Metabolism: 35, 15
- Arginine and Proline Metabolism: 33, 33
- Pyruvate Metabolism: 31, 40
- Glycine, Serine, and Threonine Metabolism: 30, 25
- Valine, Leucine, and Isoleucine Metabolism: 30, 28
- Glycolysis/Gluconeogenesis: 30, 79
- Fatty acid oxidation: 29, 5
- Reactions with no subsystem: 27, 32
- Heparan sulfate degradation: 27, 6
- Urea cycle/amino group metabolism: 25, 20
- Eicosanoid Metabolism: 25, 24
- Fatty acid elongation: 25, 5
- Aminosugar Metabolism: 24, 23
- NAD Metabolism: 23, 15
- Lysine Metabolism: 22, 31
- Starch and Sucrose Metabolism: 21, 27
- Cysteine Metabolism: 20, 15
- Pyrimidine Catabolism: 19, 14
- Fatty acid oxidation, peroxisome: 19, 6
- Pentose Phosphate Pathway: 18, 15
- Citric Acid Cycle: 17, 26
- N-Glycan Degradation: 16, 15
- Fructose and Mannose Metabolism: 16, 29
- CYP Metabolism: 15, 16
- O-Glycan Biosynthesis: 15, 23
- Glyoxylate and Dicarboxylate Metabolism: 15, 30
- Vitamin D: 14, 3
- Ubiquinone Biosynthesis: 14, 4
- Miscellaneous: 13, 27
- Ascorbate and Aldarate Metabolism: 13, 13
- Glutamate metabolism: 12, 15
- Pentose and Glucuronate Interconversions: 12, 5
- Selenoamino acid metabolism: 12, 17
- Alanine and Aspartate Metabolism: 12, 13
- Biotin Metabolism: 12, 2
- Galactose metabolism: 12, 19
- Propanoate Metabolism: 11, 17
- Purine Catabolism: 11, 6
- Triacylglycerol Synthesis: 11, 23
- Glutathione Metabolism: 11, 16
- Histidine Metabolism: 11, 22
- beta-Alanine metabolism: 10, 19
- Heme Biosynthesis: 10, 8
- IMP Biosynthesis: 10, 6
- Nucleic acid degradation: 9, 1
- Phenylalanine metabolism: 9, 13
- Limonene and pinene degradation: 9, 15
- Tetrahydrobiopterin: 9, 5
- Vitamin B6 Metabolism: 9, 4
- Pyrimidine Biosynthesis: 8, 6
- C5-Branched dibasic acid metabolism: 8, 3
- Taurine and hypotaurine metabolism: 7, 5
- Oxidative Phosphorylation: 6, 92
- ROS Detoxification: 6, 4
- CoA Biosynthesis: 6, 7
- Thiamine Metabolism: 6, 2
- Methionine Metabolism: 5, 11
- Alkaloid biosynthesis II: 5, 5
- Nucleotide Sugar Metabolism: 5, 2
- Hyaluronan Metabolism: 5, 6
- Riboflavin Metabolism: 4, 4
- CoA Catabolism: 4, 4
- Butanoate Metabolism: 3, 9
- Salvage Pathway: 3, 2
- D-alanine metabolism: 3, 3
- Stilbene, coumarine and lignin biosynthesis: 2, 2
- Heme Degradation: 2, 4
- Vitamin B12 Metabolism: 2, 1
- D-arg and D-orn metabolism: 2, 1
- Others: 2, 0
- Tyr, Phe, Trp Biosynthesis: 1, 1